Path2Models BMID000000141628: Pantothenate and CoA biosynthesis
Organism: Corynebacterium diphtheriae (strain HC01)
20 reactions and 29 genes.
The model assigns no subsystems; reactions are grouped by the KEGG pathway of their KEGG reaction, so a group may be only a fragment of its pathway. Arrows are two-way because the pipeline did not curate directions.

- H(+) + 2 pyruvate <=> CO(2) + 2-acetyllactate in the intracellular. pyruvate:pyruvate acetaldehydetransferase (decarboxylating) (EC 2.2.1.6, 4.1.3.18), encoded by CDHC01_1008 or CDHC01_1009 or MetaCyc_GHQ6_1033_MONOMER or MetaCyc_GHQ6_1034_MONOMER.
- H(+) + 2-acetyllactate + NADPH <=> NADP(+) + 2,3-dihydroxy-3-methylbutanoate in the intracellular. 2,3-Dihydroxy-3-methylbutanoate:NADP+ oxidoreductase (isomerizing) (EC 1.1.1.86), encoded by CDHC01_1010 or MetaCyc_GHQ6_1035_MONOMER.
- 2,3-dihydroxy-3-methylbutanoate <=> H2O + 3-methyl-2-oxobutanoate in the intracellular. 2,3-Dihydroxy-3-methylbutanoate hydro-lyase (EC 4.2.1.9), encoded by CDHC01_1006 or MetaCyc_GHQ6_1031_MONOMER.
- 3-methyl-2-oxobutanoate + L-glutamate <=> L-valine zwitterion + 2-oxoglutarate in the intracellular. L-Valine:2-oxoglutarate aminotransferase (EC 2.6.1.42, 2.6.1.6), encoded by CDHC01_1572 or CDHC01_2038 or MetaCyc_GHQ6_1609_MONOMER.
- (6R)-5,10-methylenetetrahydrofolate + H2O + 3-methyl-2-oxobutanoate <=> (6S)-5,6,7,8-tetrahydrofolate + 2-dehydropantoate in the intracellular. 5,10-Methylenetetrahydrofolate:3-methyl-2-oxobutanoate hydroxymethyltransferase (EC 2.1.2.11), encoded by CDHC01_2238 or MetaCyc_GHQ6_2300_MONOMER.
- H(+) + NADPH + 2-dehydropantoate <=> NADP(+) + (R)-pantoate in the intracellular. (R)-Pantoate:NADP+ 2-oxidoreductase (EC 1.1.1.169), encoded by CDHC01_0856 or MetaCyc_GHQ6_881_MONOMER.
- H(+) + diphosphate(3-) + AMP + (R)-pantothenate <=> beta-alanine zwitterion + ATP + (R)-pantoate in the intracellular. (R)-Pantoate:beta-alanine ligase (AMP-forming) (EC 6.3.2.1), encoded by CDHC01_1889 or CDHC01_2237 or MetaCyc_GHQ6_1945_MONOMER or MetaCyc_GHQ6_2299_MONOMER.
- H2O + (R)-pantothenate <=> beta-alanine zwitterion + (R)-pantoate in the intracellular. Pantothenate amidohydrolase (EC 3.5.1.22), encoded by CDHC01_1889 or CDHC01_2237.
- H(+) + diphosphate(3-) + AMP + (R)-4'-phosphopantothenate <=> beta-alanine zwitterion + (R)-4-phosphonatopantoate + ATP in the intracellular. (R)-4-phosphopantoate:beta-alanine ligase (AMP-forming) (EC 6.3.2.36), encoded by MetaCyc_GHQ6_1288_MONOMER.
- H(+) + N-[(R)-4-phosphonatopantothenoyl]-L-cysteinate <=> CO(2) + D-pantetheine 4'-phosphate in the intracellular. N-[(R)-4'-Phosphopantothenoyl]-L-cysteine carboxy-lyase (EC 4.1.1.36), encoded by CDHC01_1254 or MetaCyc_GHQ6_1288_MONOMER.
- H(+) + D-pantetheine 4'-phosphate + ADP <=> pantetheine + ATP in the intracellular. ATP:pantothenate 4'-phosphotransferase (EC 2.7.1.33, 2.7.1.34), encoded by CDHC01_0838.
- H(+) + ATP + D-pantetheine 4'-phosphate <=> diphosphate(3-) + 3'-dephospho-CoA(2-) in the intracellular. ATP:pantetheine-4'-phosphate adenylyltransferase (EC 2.7.7.3), encoded by CDHC01_1050 or MetaCyc_GHQ6_1078_MONOMER.
- H(+) + CoA + ADP <=> ATP + 3'-dephospho-CoA(2-) in the intracellular. ATP:dephospho-CoA 3'-phosphotransferase (EC 2.7.1.24), encoded by CDHC01_1081 or MetaCyc_GHQ6_1110_MONOMER.
- H2O + 3'-dephospho-CoA(2-) <=> 2 H(+) + AMP + D-pantetheine 4'-phosphate in the intracellular. Dephospho-CoA nucleotidohydrolase (EC 3.6.1.9), encoded by CDHC01_1050.
- H2O + holo-[acyl-carrier protein] <=> apo-[acyl-carrier protein] + D-pantetheine 4'-phosphate in the intracellular. [Acyl-carrier-protein] 4'-pantetheine-phosphohydrolase (EC 3.1.4.14), no gene assigned.
- CoA + apo-[acyl-carrier protein] <=> adenosine 3',5'-bisphosphate + holo-[acyl-carrier protein] in the intracellular. CoA:apo-[acyl-carrier-protein] pantetheinephosphotransferase (EC 2.7.8.-, 2.7.8.7), encoded by CDHC01_1754 or MetaCyc_GHQ6_1799_MONOMER.
- H(+) + diphosphate(3-) + AMP + N-[(R)-4-phosphonatopantothenoyl]-L-cysteinate <=> ATP + (R)-4'-phosphopantothenate + L-cysteine zwitterion in the intracellular. (R)-4'-Phosphopantothenate:L-cysteine ligase (EC 6.3.2.5), encoded by CDHC01_1254.
- (R)-4'-phosphopantothenate + L-cysteine zwitterion + CTP(3-) <=> H(+) + diphosphate(3-) + CMP + N-[(R)-4-phosphonatopantothenoyl]-L-cysteinate in the intracellular. (R)-4'-Phosphopantothenate:L-cysteine ligase (EC 6.3.2.5), encoded by CDHC01_1254 or MetaCyc_GHQ6_1288_MONOMER.
- H(+) + N-[(R)-4-phosphonatopantothenoyl]-L-cysteinate + ADP <=> ATP + N-[(R)-pantothenoyl]-L-cysteinate in the intracellular. ATP:pantothenate 4'-phosphotransferase (EC 2.7.1.33), encoded by CDHC01_0838.
- H(+) + (R)-4'-phosphopantothenate + ADP <=> ATP + (R)-pantothenate in the intracellular. ATP:pantothenate 4'-phosphotransferase (EC 2.7.1.33), encoded by CDHC01_0838 or MetaCyc_GHQ6_863_MONOMER.

Genes: CDHC01_1572, CDHC01_2038, MetaCyc_GHQ6_1609_MONOMER, CDHC01_1006, MetaCyc_GHQ6_1031_MONOMER, CDHC01_1008, CDHC01_1009, MetaCyc_GHQ6_1033_MONOMER, MetaCyc_GHQ6_1034_MONOMER, CDHC01_1889, CDHC01_2237, MetaCyc_GHQ6_1945_MONOMER, MetaCyc_GHQ6_2299_MONOMER, CDHC01_1081, MetaCyc_GHQ6_1110_MONOMER, CDHC01_1754, MetaCyc_GHQ6_1799_MONOMER, CDHC01_0838, CDHC01_1254, MetaCyc_GHQ6_1288_MONOMER, MetaCyc_GHQ6_863_MONOMER, CDHC01_0856, MetaCyc_GHQ6_881_MONOMER, CDHC01_2238, MetaCyc_GHQ6_2300_MONOMER, CDHC01_1010, MetaCyc_GHQ6_1035_MONOMER, CDHC01_1050, MetaCyc_GHQ6_1078_MONOMER